Sulfur metabolism in Neisseria weaveri
Subsystem of 28091.9 (emmamglass/PATHGENN), a genome-scale metabolic model of Neisseria weaveri. It holds 3 reactions and 3 genes.
The model file names no subsystems; reactions are grouped by the subsystem or pathway that their identifiers have in BiGG, VMH, KEGG or MetaCyc, so a group may be only a fragment of its pathway.
Gene identifiers with a prefix, such as pam:PANA_1376, appear to be sequence matches in KEGG and can belong to other species.

1. alkanesulfonate, reduced-FMN:oxygen oxidoreductase, EC 1.14.14.5
   Alkanesulfonate + O2 + FMNH2 <=> H2O + FMN + Sulfite + RCHO  (cytosol)
   Genes: pam:PANA_1376

2. thiosulfate:6-decylubiquinone oxidoreductase, EC 1.8.5.2
   Decylubiquinone + 2 H2S2O3 <=> Decylubiquinol + Tetrathionate  (cytosol)
   Genes: src:M271_28300

3. hydrogen-sulfide:flavocytochrome c oxidoreductase, EC 1.8.2.3
   2 Cytochrome c3+ + H2S <=> H+ + S + 2 Cytochrome c2+  (cytosol)
   Genes: azd:CDA09_01115

Genes: pam:PANA_1376, src:M271_28300, azd:CDA09_01115